One subsystem of SRR9222308.asm1 (Gibbons-Lab/2021_microbiome_course_data), a genome-scale metabolic model of an organism or community that the file does not name: 7 reactions and 5 genes.
The model file names no subsystems; reactions are grouped by the subsystem or pathway that their identifiers have in BiGG, VMH, KEGG or MetaCyc, so a group may be only a fragment of its pathway.

1. DACL
   4-aminobenzoate-glutamate + H2O + H+ <=> 4-Aminobenzoate + D-Glutamate  (cytosol)

2. Dihydropteroate synthase
   2 Amino 4 hydroxy 6 hydroxymethyl 7 8 dihydropteridine + 4-Aminobenzoate => Dihydropteroate + H2O  (cytosol)
   Genes: k79_34_26

3. Dihydrofolate:NAD+ oxidoreductase, EC 1.5.1.3
   Folate + H+ + NADH => 7,8-Dihydrofolate + NAD+  (cytosol)
   Genes: k79_83_53 or k79_83_54

4. Dihydroneopterin aldolase
   Dihydroneopterin => 2 Amino 4 hydroxy 6 hydroxymethyl 7 8 dihydropteridine + Glycolaldehyde  (cytosol)
   Genes: k79_34_27 or k79_34_28

5. PABB, EC 2.6.1.85
   Chorismate + Ammonium => 4-amino-4-deoxychorismate + H2O  (cytosol)

6. 5,6,7,8-Tetrahydrofolate:NAD+ oxidoreductase, EC 1.5.1.3
   Folate + 2 H+ + 2 NADH => 2 NAD+ + 5,6,7,8-Tetrahydrofolate  (cytosol)
   Genes: k79_83_53 or k79_83_54

7. 5,6,7,8-Tetrahydrofolate:NADP+ oxidoreductase, EC 1.5.1.3
   Folate + 2 H+ + 2 NADPH => 2 NADP+ + 5,6,7,8-Tetrahydrofolate  (cytosol)
   Genes: k79_83_53 or k79_83_54

Subsystem: Folate biosynthesis